One subsystem of 16bestgem Phaeodactylum tricornutum, a genome-scale metabolic model of Phaeodactylum tricornutum: 4 reactions and 32 genes.

reaction | equation | compartment | EC | gene rule | PMID
ATP:NAD+ 2'-phosphotransferase | NAD+ + ATP -> H+ + NADP+ + ADP | cytosol | - | (PHATRDRAFT_45192) or (PHATRDRAFT_12501) or (PHATRDRAFT_4074) or (PHATRDRAFT_42928) | -
NADH dehydrogenase (ubiquinone-8 ) | NADH [cytosol] + a ubiquinone [cytosol] + 5 H+ [cytosol] <-> 4 H+ [extracellular] + NAD+ [cytosol] + a ubiquinol [cytosol] | several | - | (PHATRDRAFT_49313) or (PHATR_52139) or (PHATR_10251) or (PHATRDRAFT_11305) or (PHATRDRAFT_16430 and PHATRDRAFT_26970 and PHATRDRAFT_11373) or (PHATRDRAFT_bd1704) or (PHATRDRAFT_44596) or (PHATR_43944) or (PHATR_13534) or (PHATRDRAFT_48767) or (PHATRDRAFT_47885) or (PHATRDRAFT_41645) or (PHATRDRAFT_22919) or (PHATRDRAFT_14260) or (PHATRDRAFT_34392) or (PHATRDRAFT_28620) or (PHATRDRAFT_26970) or (PHATRDRAFT_11373) or (PHATRDRAFT_35590) or (PHATRDRAFT_16430) or (PHATRDRAFT_56624) or (PHATRDRAFT_17671) or (PHATRDRAFT_35156) or (PHATRDRAFT_31440) | -
ATP:NADH 2'-phosphotransferase | NADH + ATP -> H+ + NADPH + ADP | cytosol | - | PHATRDRAFT_4074 | -
NADPH:NAD+ oxidoreductase (B-specific) | NAD+ + NADPH <-> NADH + NADP+ | cytosol | - | (PHATR_25840) or (PHATRDRAFT_23552) or (PHATRDRAFT_45428) or (PHATR_10581) or (PHATR_10260) | -

Genes: PHATRDRAFT_45192, PHATRDRAFT_12501, PHATRDRAFT_4074, PHATRDRAFT_42928, PHATRDRAFT_49313, PHATR_52139, PHATR_10251, PHATRDRAFT_11305, PHATRDRAFT_16430, PHATRDRAFT_26970, PHATRDRAFT_11373, PHATRDRAFT_bd1704, PHATRDRAFT_44596, PHATR_43944, PHATR_13534, PHATRDRAFT_48767, PHATRDRAFT_47885, PHATRDRAFT_41645, PHATRDRAFT_22919, PHATRDRAFT_14260, PHATRDRAFT_34392, PHATRDRAFT_28620, PHATRDRAFT_35590, PHATRDRAFT_56624, PHATRDRAFT_17671, PHATRDRAFT_35156, PHATRDRAFT_31440, PHATR_25840, PHATRDRAFT_23552, PHATRDRAFT_45428, PHATR_10581, PHATR_10260

Subsystem: NAD(P)/NADPH interconversion